A KEGG organism pathway
Organism: Escherichia coli O17:K52:H18 UMN026 (ExPEC) (Prokaryotes > Bacteria > Enterobacteria > Escherichia)
Genes are placed on KEGG's reference pathway by orthology. The organism may not use every step.

Interactions and regulation (reference wiring, genes placed by orthology)
* C18G peptide activates phoQ.
* phoQ activates phoP.
* phoP induces expression of crcA, yfbE, yfbF, yfbG, yfbH, arnT, yfbW, yfbJ and pmrD.
* pmrD activates basR.
* basR induces expression of yfbE, yfbF, yfbG, yfbH, arnT, yfbW, yfbJ and eptA.
* basS activates basR.
* sapA binds sapB.
* sapD binds sapB.
* sapF binds sapC.
* nlpE activates cpxA.
* cpxA activates cpxR.
* cpxR induces expression of amiA/amiC/amiB, ybiS group (ybiS, ycfS, ynhG, erfK), degP, dsbA, ppiA and marA.
* marA induces expression of acrA, acrB and tolC.
* acrA binds acrB.
* The complex of acrA + acrB binds tolC.
* lpxA activates KDO2-lipid A.

Genes
* phoQ (ECUMN_1373): sensory histidine kinase in two-compoent regulatory system with PhoP [K07637; EC 2.7.13.3]
* phoP (ECUMN_1374): DNA-binding response regulator in two-component regulatory system with PhoQ [K07660]
* eptB (ECUMN_4058): putative metal dependent hydrolase [K12975; EC 2.7.8.42]
* crcA (ECUMN_0715): palmitoyl transferase for Lipid A [K12973; EC 2.3.1.251]
* yfbE (ECUMN_2594): uridine 5'-(beta-1-threo-pentapyranosyl-4-ulose diphosphate) aminotransferase, PLP-dependent [K07806; EC 2.6.1.87]
* yfbF (ECUMN_2595): undecaprenyl phosphate-L-Ara4FN transferase [K10012; EC 2.4.2.53]
* yfbG (ECUMN_2596): fused UDP-L-Ara4N formyltransferase; UDP-GlcA C-4'-decarboxylase [K10011; EC 2.1.2.13, 1.1.1.305]
* yfbH (ECUMN_2597): conserved hypothetical protein [K13014; EC 3.5.1.-]
* arnT (ECUMN_2599): 4-amino-4-deoxy-L-arabinose transferase [K07264; EC 2.4.2.43]
* yfbW (ECUMN_2600): conserved hypothetical protein; inner membrane protein [K12962]
* yfbJ (ECUMN_2601): conserved hypothetical protein; putative membrane protein [K12963]
* pmrD (ECUMN_2602): polymyxin resistance protein B [K19238]
* basS (ECUMN_4644): sensory histidine kinase in two-component regulatory system with BasR [K07643; EC 2.7.13.3]
* basR (ECUMN_4645): DNA-binding response regulator in two-component regulatory system with BasS [K07771]
* eptA (ECUMN_4646): putative metal dependent hydrolase [K03760; EC 2.7.8.43]
* sapA (ECUMN_1599): antimicrobial peptide transporter subunit; periplasmic-binding component of ABC superfamily transporter [K19226]
* sapB (ECUMN_1598): antimicrobial peptide transporter subunit; permease component of ABC superfamily transporter [K19227]
* sapC (ECUMN_1597): antimicrobial peptide transporter subunit; permease component of ABC superfamily transporter [K19228]
* sapD (ECUMN_1596): antimicrobial peptide transporter subunit; ATP-binding component of ABC superfamily transporter [K19229]
* sapF (ECUMN_1595): antimicrobial peptide transporter subunit; ATP-binding component of ABC superfamily transporter [K19230]
* nlpE (ECUMN_0190): lipoprotein involved with copper homeostasis and adhesion [K06079]
* cpxA (ECUMN_4440): sensory histidine kinase in two-component regulatory system with CpxR [K07640; EC 2.7.13.3]
* cpxR (ECUMN_4441): DNA-binding response regulator in two-component regulatory system with CpxA [K07662]
* amiA (ECUMN_2756): N-acetylmuramoyl-l-alanine amidase I [K01448; EC 3.5.1.28]
* amiC (ECUMN_3144): N-acetylmuramoyl-L-alanine amidase [K01448; EC 3.5.1.28]
* amiB (ECUMN_4702): N-acetylmuramoyl-l-alanine amidase II [K01448; EC 3.5.1.28]
* ybiS (ECUMN_1003): conserved hypothetical protein [K19236]
* ycfS (ECUMN_1291): conserved hypothetical protein [K19236]
* ynhG (ECUMN_1967): conserved hypothetical protein [K19236]
* erfK (ECUMN_2326): conserved hypothetical protein; putative NAD(P)-binding Rossmann-fold domain [K19236]
* degP (ECUMN_0159): serine endoprotease (protease Do), membrane-associated [K04771; EC 3.4.21.107]
* dsbA (ECUMN_4384): periplasmic protein disulfide isomerase I [K03673; EC 1.8.4.15]
* ppiA (ECUMN_3826): peptidyl-prolyl cis-trans isomerase A (rotamase A) [K03767; EC 5.2.1.8]
* marA (ECUMN_1799): DNA-binding transcriptional dual activator of multiple antibiotic resistance [K13632]
* acrA (ECUMN_0502): multidrug efflux system [K03585]
* acrB (ECUMN_0501): multidrug efflux system protein [K18138]
* tolC (ECUMN_3520): transport channel [K12340]
* lpxA (ECUMN_0178): UDP-N-acetylglucosamine acetyltransferase [K00677; EC 2.3.1.129]

Name of this pathway: Cationic antimicrobial peptide (CAMP) resistance - Escherichia coli O17:K52:H18 UMN026 (ExPEC)
KEGG pathway eum01503
Class: Human Diseases > Drug resistance: antimicrobial

Cationic antimicrobial peptides (CAMPs) play an important role in host defense against microbial infection and are key components of the innate immune response. These are found among all classes of life ranging from prokaryotes to humans. In addition to the natural peptides, thousands of synthetic variants have been produced. CAMPs weaken the integrity of the bacterial inner and outer membranes and subsequently kill bacterial cells. On the other hand, bacteria have developed a number of mechanisms against CAMPs. These resistance mechanisms include decreased affinity to CAMPs by substitution of anionic cell surface constituents with cationic molecules; biosynthesis and crosslinking of cell envelope components; external trapping mechanisms that bind or neutralize the CAMPs by direct secretion of proteins, or the release of CAMPs binding molecules from the host cell surface; membrane efflux pumps; and production of peptidases.
